1349.244 (emmamglass/PATHGENN): Glycine, serine and threonine metabolism
Organism: Streptococcus uberis
13 reactions and 18 genes.
The model file names no subsystems; reactions are grouped by the subsystem or pathway that their identifiers have in BiGG, VMH, KEGG or MetaCyc, so a group may be only a fragment of its pathway.
The model names genes by KEGG entries, such as apo:Arcpr_1465. These are probably homologs, not this organism's own genes.

1. L-O-Phosphoserine phosphohydrolase, EC 3.1.3.3
   phosphoserine + H2O -> Phosphate + L-Serine  (cytosol)
   Genes: apo:Arcpr_1465 or tit:Thit_1141 or obj:EIO64_02585 or sub:SUB0651

2. L-Serine Ammonia-Lyase, EC 4.2.1.13, 4.3.1.17, 4.3.1.19
   L-Serine -> NH3 + Pyruvate  (cytosol)
   Genes: sub:SUB1848 or sub:SUB1849

3. 5,10-Methylenetetrahydrofolate:glycine hydroxymethyltransferase, EC 2.1.2.1
   L-Serine + Tetrahydrofolate <-> H2O + Glycine + 5-10-Methylenetetrahydrofolate  (cytosol)
   Genes: rto:RTO_23720 or sub:SUB0874

4. ATP:L-homoserine O-phosphotransferase, EC 2.7.1.39
   L-Homoserine + ATP -> ADP + H+ + O-Phospho-L-homoserine  (cytosol)
   Genes: sub:SUB0811

5. O-Phospho-L-homoserine phospho-lyase (adding water), EC 4.2.3.1, 4.2.99.2
   O-Phospho-L-homoserine + H2O -> L-Threonine + Phosphate  (cytosol)
   Genes: sub:SUB0065

6. 3Php Transaminase, EC 2.6.1.52
   2-Oxoglutarate + phosphoserine <-> 3-Phosphonooxypyruvate + L-Glutamate  (cytosol)
   Genes: sub:SUB0445

7. Phosphoglycerate Dehydrogenase, EC 1.1.1.95
   NAD + 3-Phosphoglycerate <-> NADH + H+ + 3-Phosphonooxypyruvate  (cytosol)
   Genes: sub:SUB0447

8. dihydrolipoylprotein:NAD+ oxidoreductase, EC 1.8.1.4
   Dihydrolipolprotein + NAD <-> Lipoylprotein + NADH + H+  (cytosol)
   Genes: sub:SUB1100

9. Homoserine Dehydrogenase, EC 1.1.1.3
   NAD + L-Homoserine <-> NADH + H+ + L-Aspartate4-semialdehyde  (cytosol)
   Genes: sub:SUB0810

10. Aspartate-Semialdehyde Dehydrogenase, EC 1.2.1.11
   4-Phospho-L-aspartate + NADPH + H+ <-> L-Aspartate4-semialdehyde + NADP + Phosphate  (cytosol)
   Genes: kci:CKCE_0405 or sub:SUB0939

11. Homoserine Dehydrogenase, EC 1.1.1.3
   NADP + L-Homoserine <-> NADPH + H+ + L-Aspartate4-semialdehyde  (cytosol)
   Genes: sub:SUB0810

12. R09800, EC 3.5.4.44
   Ectoine + H2O <-> (2S)-2-acetamido-4-aminobutanoate  (cytosol)
   Genes: gtn:GTNG_2272

13. Aspartate Kinase, EC 2.7.2.4
   ATP + L-Aspartate <-> ADP + 4-Phospho-L-aspartate  (cytosol)
   Genes: sub:SUB0316

Genes: sub:SUB0065, apo:Arcpr_1465, tit:Thit_1141, obj:EIO64_02585, sub:SUB0651, sub:SUB1848, sub:SUB1849, sub:SUB0811, kci:CKCE_0405, sub:SUB0939, sub:SUB0445, sub:SUB0447, sub:SUB1100, rto:RTO_23720, sub:SUB0874, sub:SUB0810, gtn:GTNG_2272, sub:SUB0316